C3M10 (sirno/niche_expansion_data): Transport, Outer Membrane
Organism: an organism or community that the file does not name
34 reactions and 8 genes.
The model file names no subsystems; reactions are grouped by the subsystem or pathway that their identifiers have in BiGG, VMH, KEGG or MetaCyc, so a group may be only a fragment of its pathway.

1. 1,4-alpha-D-glucan transport via diffusion (extracellular to periplasm) irreversible (14GLUCANtexi), EC 2.4.1.161
   1,4-alpha-D-glucan [extracellular space] → 1,4-alpha-D-glucan [periplasm]

2. Ketogluconate transport via diffusion  extracellular to periplasm (2DHGLCNtex)
   2-Dehydro-D-gluconate [extracellular space] ⇌ 2-Dehydro-D-gluconate [periplasm]

3. 3-methylbutanoic acid transport via diffusion (extracellular to periplasm) (3MBtex)
   3-Methylbutanoic acid [extracellular space] ⇌ 3-Methylbutanoic acid [periplasm]
   Genes: SEED_fig_6666666_304727_peg_2020 or SEED_fig_6666666_304727_peg_3319

4. 4-hydroxybenzaldehyde transport via diffusion (extracellular to periplasm) (4HBALDtex)
   4-Hydroxybenzaldehyde [extracellular space] ⇌ 4-Hydroxybenzaldehyde [periplasm]
   Genes: SEED_fig_6666666_304727_peg_2020 or SEED_fig_6666666_304727_peg_3319

5. 4-Hydroxybenzoate transport (extracellular) (4HBZtex)
   4-Hydroxybenzoate [extracellular space] ⇌ 4-Hydroxybenzoate [periplasm]
   Genes: SEED_fig_6666666_304727_peg_2020 or SEED_fig_6666666_304727_peg_3319

6. Arsenate transporter (extracellular to periplasm) (ASO4tex)
   Arsenate [extracellular space] ⇌ Arsenate [periplasm]
   Genes: SEED_fig_6666666_304727_peg_2020 or SEED_fig_6666666_304727_peg_3319

7. Butanol transport via diffusion (extracellular to periplasm) (BTOHtex)
   Butanol [extracellular space] ⇌ Butanol [periplasm]
   Genes: SEED_fig_6666666_304727_peg_2020 or SEED_fig_6666666_304727_peg_3319

8. Benzaldehyde transport via diffusion (Extra-organism to periplasm) (BZALtex)
   Benzaldehyde [periplasm] ⇌ Benzaldehyde [extracellular space]
   Genes: SEED_fig_6666666_304727_peg_2020 or SEED_fig_6666666_304727_peg_3319

9. Chloramphenicol transport via TolC system (CMtpp)
   Chloramphenicol [periplasm] + H+ [periplasm] → H+ [cytosol] + Chloramphenicol [extracellular space]
   Genes: SEED_fig_6666666_304727_peg_4288 or SEED_fig_6666666_304727_peg_4289 or (SEED_fig_6666666_304727_peg_4288 and SEED_fig_6666666_304727_peg_4289)

10. Conyferyl alcohol transport via diffusion  extracellular to periplasm (CONFRLtex)
   Coniferol [extracellular space] ⇌ Coniferol [periplasm]

11. Cromate transport via diffusion (extracellular to periplasm) (CRO4tex)
   Chromate [extracellular space] ⇌ Chromate [periplasm]
   Genes: SEED_fig_6666666_304727_peg_2020 or SEED_fig_6666666_304727_peg_3319

12. Doxorubicin transport via TolC system (DOXRBCNtpp)
   Doxorubicin [periplasm] + H+ [periplasm] → H+ [cytosol] + Doxorubicin [extracellular space]
   Genes: SEED_fig_6666666_304727_peg_4288 or SEED_fig_6666666_304727_peg_4289 or (SEED_fig_6666666_304727_peg_4288 and SEED_fig_6666666_304727_peg_4289)

13. Ferric-dicitrate transport via ton system (extracellular) (FE3DCITtonex)
   Fe(III)dicitrate [extracellular space] + H+ [periplasm] → H+ [cytosol] + Fe(III)dicitrate [periplasm]
   Genes: SEED_fig_6666666_304727_peg_2749 or (SEED_fig_6666666_304727_peg_2748 and SEED_fig_6666666_304727_peg_2749)

14. Fe-enterobactin transport via ton system (extracellular) (FEENTERtonex)
   Fe-enterobactin [extracellular space] + H+ [periplasm] → H+ [cytosol] + Fe-enterobactin [periplasm]
   Genes: SEED_fig_6666666_304727_peg_2749 or (SEED_fig_6666666_304727_peg_2748 and SEED_fig_6666666_304727_peg_2749) or (SEED_fig_6666666_304727_peg_2749 and SEED_fig_6666666_304727_peg_599)

15. Fusidic acid transport via TolC system (FUSAtpp)
   Fusidic acid [periplasm] + H+ [periplasm] → H+ [cytosol] + Fusidic acid [extracellular space]
   Genes: SEED_fig_6666666_304727_peg_4288 or SEED_fig_6666666_304727_peg_4289 or (SEED_fig_6666666_304727_peg_4288 and SEED_fig_6666666_304727_peg_4289)

16. Guanine transport via diffusion (extracellular to periplasm) (GUAtex)
   Guanine [extracellular space] ⇌ Guanine [periplasm]
   Genes: SEED_fig_6666666_304727_peg_2020 or SEED_fig_6666666_304727_peg_3319

17. Bicarbonate transport via diffusion (extracellular to periplasm) (HCO3tex)
   Bicarbonate [extracellular space] ⇌ Bicarbonate [periplasm]

18. 4-hydroxyphenylacetate transport via diffusion (extracellular to periplasm) (HPAtex)
   4-Hydroxyphenylacetate [extracellular space] ⇌ 4-Hydroxyphenylacetate [periplasm]
   Genes: SEED_fig_6666666_304727_peg_1416

19. L-cysteate transport via ABC system  (extracellular to periplasm) (LCYSTtex)
   L-Cysteate [extracellular space] ⇌ L-Cysteate [periplasm]
   Genes: SEED_fig_6666666_304727_peg_2020 or SEED_fig_6666666_304727_peg_3319

20. Maltohexaose transport via diffusion (extracellular to periplasm) irreversible (MALTHXtexi)
   Maltohexaose [extracellular space] → Maltohexaose [periplasm]

21. MaltoseMaltotriose transport via diffusion (extracellular to periplasm) irreversible (MALTtexi)
   Maltose [extracellular space] → Maltose [periplasm]

22. Minocycline transport via TolC system (MINCYCtpp)
   H+ [periplasm] + Minocycline [periplasm] → H+ [cytosol] + Minocycline [extracellular space]
   Genes: SEED_fig_6666666_304727_peg_4288 or SEED_fig_6666666_304727_peg_4289 or (SEED_fig_6666666_304727_peg_4288 and SEED_fig_6666666_304727_peg_4289)

23. Nitrogen exchange, diffusion (extra-organism to periplasm) (N2tex)
   Nitrogen [extracellular space] ⇌ Nitrogen [periplasm]
   Genes: SEED_fig_6666666_304727_peg_2020 or SEED_fig_6666666_304727_peg_3319

24. Oxalate:Formate antiporter (extracellular to periplasm) (OXFOtex)
   Oxalate [extracellular space] ⇌ Oxalate [periplasm]
   Genes: SEED_fig_6666666_304727_peg_2020 or SEED_fig_6666666_304727_peg_3319

25. Protoheme transport irreversible out via diffusion (periplasm to extracellular) (PHEMEtiex)
   Protoheme [periplasm] → Protoheme [extracellular space]

26. P Xylt1 (P_Xylt1)
   P-methyltoluene [extracellular space] ⇌ P-methyltoluene [periplasm]

27. Salmochelin S4 Fe III transport via ton system extracellular (SALCHS4FEtonex)
   H+ [periplasm] + Salmochelin-S4-Fe-III [extracellular space] → H+ [cytosol] + Salmochelin-S4-Fe-III [periplasm]
   Genes: SEED_fig_6666666_304727_peg_2749 or (SEED_fig_6666666_304727_peg_2748 and SEED_fig_6666666_304727_peg_2749)

28. T4HCINNM transport via diffusion  extracellular to periplasm (T4HCINNMtex)
   Trans 4 Hydroxycinnamate [extracellular space] ⇌ Trans 4 Hydroxycinnamate [periplasm]

29. Toluene  outer membrane porin transport (TOLtex)
   Toluene [extracellular space] ⇌ Toluene [periplasm]
   Genes: SEED_fig_6666666_304727_peg_2020 or SEED_fig_6666666_304727_peg_3319

30. Tetracycline transport via TolC system (TTRCYCtpp)
   H+ [periplasm] + Tetracycline [periplasm] → H+ [cytosol] + Tetracycline [extracellular space]
   Genes: SEED_fig_6666666_304727_peg_4288 or SEED_fig_6666666_304727_peg_4289 or (SEED_fig_6666666_304727_peg_4288 and SEED_fig_6666666_304727_peg_4289)

31. Novobiocin transport via diffusion (extracellular to periplasm) (NOVBCNtex)
   Novobiocin [extracellular space] ⇌ Novobiocin [periplasm]
   Genes: none (spontaneous)

32. Novobiocin transport via TolC system (NOVBCNtpp)
   H+ [periplasm] + Novobiocin [periplasm] → H+ [cytosol] + Novobiocin [extracellular space]
   Genes: SEED_fig_6666666_304727_peg_4288 or SEED_fig_6666666_304727_peg_4289 or (SEED_fig_6666666_304727_peg_4288 and SEED_fig_6666666_304727_peg_4289)

33. Rifampin transport via diffusion (extracellular to periplasm) (RFAMPtex)
   Rifampin [extracellular space] ⇌ Rifampin [periplasm]
   Genes: none (spontaneous)

34. Rifampin transport via TolC system (RFAMPtpp)
   H+ [periplasm] + Rifampin [periplasm] → H+ [cytosol] + Rifampin [extracellular space]
   Genes: SEED_fig_6666666_304727_peg_4288 or SEED_fig_6666666_304727_peg_4289 or (SEED_fig_6666666_304727_peg_4288 and SEED_fig_6666666_304727_peg_4289)